One subsystem of Oleispira_sp_MAG_02_testmultiplegenomes (TheMEMOLab/SalmonMicrobialGenomeAtlas_SMGA), a genome-scale metabolic model of an organism or community that the file does not name: 8 reactions and 9 genes.
The model file names no subsystems; reactions are grouped by the subsystem or pathway that their identifiers have in BiGG, VMH, KEGG or MetaCyc, so a group may be only a fragment of its pathway.

1. NADPH NAD plus oxidoreductase, EC 1.6.1.1, 1.6.1.2, 1.6.1.3
   NAD+ + NADPH => NADH + NADP+  (cytosol)
   Genes: Oleispira_sp._MAG_02__testmultiplegenomes.RAST.CDS.2450 or Oleispira_sp._MAG_02__testmultiplegenomes.RAST.CDS.2449

2. ATP nicotinamide nucleotide adenylyltransferase, EC 2.7.7.1, 2.7.7.18
   ATP + NMN => Diphosphate + NAD+  (cytosol)
   Genes: Oleispira_sp._MAG_02__testmultiplegenomes.RAST.CDS.1719

3. L aspartate oxygen oxidoreductase, EC 1.4.3.16
   O2 + L-Aspartate => H+ + Hydrogen peroxide + Iminoaspartate  (cytosol)
   Genes: Oleispira_sp._MAG_02__testmultiplegenomes.RAST.CDS.2061

4. Nicotinamide D ribonucleotide amidohydrolase, EC 3.5.1.42
   H2O + NMN <=> Ammonium + Nicotinate D-ribonucleotide  (cytosol)
   Genes: Oleispira_sp._MAG_02__testmultiplegenomes.RAST.CDS.1652

5. ATP nicotinamide nucleotide adenylyltransferase, EC 2.7.7.1, 2.7.7.18
   ATP + Nicotinate D-ribonucleotide <=> Diphosphate + Deamino-NAD+  (cytosol)
   Genes: Oleispira_sp._MAG_02__testmultiplegenomes.RAST.CDS.1719

6. deamido NAD plus ammonia ligase AMP forming, EC 6.3.1.5, 6.3.5.1
   ATP + Ammonium + Deamino-NAD+ => 2 H+ + Diphosphate + AMP + NAD+  (cytosol)
   Genes: Oleispira_sp._MAG_02__testmultiplegenomes.RAST.CDS.950

7. Nicotinate D ribonucleotide phosphohydrolase, EC 3.1.3.5
   H2O + Nicotinate D-ribonucleotide => Phosphate + Nicotinate D-ribonucleoside  (cytosol)
   Genes: Oleispira_sp._MAG_02__testmultiplegenomes.RAST.CDS.1965 or Oleispira_sp._MAG_02__testmultiplegenomes.RAST.CDS.1093 or Oleispira_sp._MAG_02__testmultiplegenomes.RAST.CDS.2330

8. Nicotinamide ribonucleotide phosphohydrolase, EC 3.1.3.5
   H2O + NMN => Phosphate + N Ribosylnicotinamide  (cytosol)
   Genes: Oleispira_sp._MAG_02__testmultiplegenomes.RAST.CDS.1093 or Oleispira_sp._MAG_02__testmultiplegenomes.RAST.CDS.1965

Subsystem: Nicotinate and nicotinamide metabolism